Streptomycin biosynthesis in an organism or community that the file does not name
Subsystem of 1496.5994.PATRIC.KEGGprot.bhi (csbl/cdifficile_diet_interactions), a genome-scale metabolic model of an organism or community that the file does not name. It holds 6 reactions and 16 genes.
The model file names no subsystems; reactions are grouped by the subsystem or pathway that their identifiers have in BiGG, VMH, KEGG or MetaCyc, so a group may be only a fragment of its pathway.
The model names genes by KEGG entries, such as plw:D5F53_09795. These are probably homologs, not this organism's own genes.

reaction | equation | compartment | EC | gene rule | PMID
rxn34232_c: Hexokinase | D-Glucose + ATP <-> D-glucose-6-phosphate + ADP + H+ | cytosol | 2.7.1.1, 2.7.1.2 | plw:D5F53_09795 or aqt:FN924_15425 or pnr:AT302_01195 or upv:EJN92_03410 or cdf:CD630_24590 or mfla:GO485_10425 or vil:CFK37_10350 or myl:C3E77_01360 or bce:BC0441 | -
rxn00879_c: myo-Inositol:NAD+ 2-oxidoreductase | L-Inositol + NAD <-> 2-Inosose + NADH + H+ | cytosol | 1.1.1.18 | phy:AJ81_08215 or str:Sterm_4008 | -
rxn33715_c: Dttp:Alpha-D-Glucose-1-Phosphate Thymidylyltransferase | Glucose-1-phosphate + TTP <-> dTDPglucose + PPi | cytosol | 2.7.7.24 | cdc:CD196_0237 | -
rxn33182_c: Dtdp-Glucose 4,6-Dehydratase | dTDPglucose -> H2O + dTDP-4-oxo-6-deoxy-D-glucose | cytosol | 4.2.1.46 | cdc:CD196_0239 or fus:HMPREF0409_01004 | -
rxn02000_c: dTDP-4-dehydro-6-deoxy-D-glucose 3,5-epimerase | dTDP-4-oxo-6-deoxy-D-glucose <-> dTDP-4-oxo-L-rhamnose | cytosol | 5.1.3.13 | cdc:CD196_0238 | -
rxn32259_c: Dtdp-4-Dehydrorhamnose Reductase | dTDP-4-oxo-L-rhamnose + NADPH + H+ <-> dTDP-rhamnose + NADP | cytosol | 1.1.1.133 | cdc:CD196_0236 | -

Genes: plw:D5F53_09795, aqt:FN924_15425, pnr:AT302_01195, upv:EJN92_03410, cdf:CD630_24590, mfla:GO485_10425, vil:CFK37_10350, myl:C3E77_01360, bce:BC0441, phy:AJ81_08215, str:Sterm_4008, cdc:CD196_0236, cdc:CD196_0237, cdc:CD196_0238, cdc:CD196_0239, fus:HMPREF0409_01004